Pathway: Phenylalanine, tyrosine and tryptophan biosynthesis - Tissierella sp. Yu-01
KEGG pathway tis00400
Organism: Tissierella sp. Yu-01 (Prokaryotes > Bacteria > other Bacillota > Tissierella)
Genes are placed on KEGG's reference pathway by orthology. The organism may not use every step.
Class: Metabolism > Amino acid metabolism

## Reactions
  Shikimate => Shikimate 3-phosphate. ATP + Shikimate <=> ADP + Shikimate 3-phosphate (R02412, EC 2.7.1.71). Catalysed by shikimate kinase: P3962_03765.
  Shikimate 3-phosphate <=> 5-O-(1-Carboxyvinyl)-3-phosphoshikimate. Phosphoenolpyruvate + Shikimate 3-phosphate <=> Orthophosphate + 5-O-(1-Carboxyvinyl)-3-phosphoshikimate (R03460, EC 2.5.1.19). Catalysed by 3-phosphoshikimate 1-carboxyvinyltransferase: aroA (P3962_14380).
  5-O-(1-Carboxyvinyl)-3-phosphoshikimate => Chorismate. 5-O-(1-Carboxyvinyl)-3-phosphoshikimate <=> Chorismate + Orthophosphate (R01714, EC 4.2.3.5). Catalysed by chorismate synthase: aroC (P3962_14385).
  Chorismate <=> Prephenate (R01715, EC 5.4.99.5). Catalysed by chorismate mutase: P3962_11875.
  Phenylpyruvate <=> L-Phenylalanine. L-Phenylalanine + 2-Oxoglutarate <=> Phenylpyruvate + L-Glutamate (R00694, EC 2.6.1.1). Catalysed by aspartate aminotransferase: P3962_00780, P3962_04030.
  3-(4-Hydroxyphenyl)pyruvate <=> L-Tyrosine. L-Tyrosine + 2-Oxoglutarate <=> 3-(4-Hydroxyphenyl)pyruvate + L-Glutamate (R00734, EC 2.6.1.1). Catalysed by aspartate aminotransferase: P3962_00780, P3962_04030.
